28133.90 (emmamglass/PATHGENN): Fatty Acid Degradation
Organism: Prevotella nigrescens
5 reactions and 2 genes.
The model file names no subsystems; reactions are grouped by the subsystem or pathway that their identifiers have in BiGG, VMH, KEGG or MetaCyc, so a group may be only a fragment of its pathway.
Gene identifiers with a prefix, such as lbi:LEPBI_I1259, appear to be sequence matches in KEGG and can belong to other species.

- Butyryl-CoA + FAD <-> Crotonyl-CoA + FADH2 in the cytosol. Butanoyl-CoA:oxygen 2-oxidoreductase (EC 1.3.3.6, 1.3.8.1, 1.3.99.-), encoded by lbi:LEPBI_I1259 or fnu:FN1424.
- Glutaryl-CoA + FAD + H+ <-> CO2 + Crotonyl-CoA + FADH2 in the cytosol. Glutaryl-CoA:(acceptor) 2,3-oxidoreductase (decarboxylating) (EC 1.3.99.7), no gene assigned.
- (2E)-Dodecenoyl-CoA + FADH2 -> Lauroyl-CoA + FAD in the cytosol. Lauroyl-CoA:(acceptor) 2,3-oxidoreductase (EC 1.3.3.6, 1.3.99.-, 1.3.99.13), encoded by lbi:LEPBI_I1259.
- (2E)-Octenoyl-CoA + FADH2 -> Octanoyl-CoA + FAD in the cytosol. Octanoyl-CoA:oxygen 2-oxidoreductase (EC 1.3.3.6, 1.3.99.-, 1.3.99.13), encoded by lbi:LEPBI_I1259.
- (2E)-Decenoyl-CoA + FADH2 -> Decanoyl-CoA + FAD in the cytosol. Decanoyl-CoA:(acceptor) 2,3-oxidoreductase (EC 1.3.3.6, 1.3.99.-, 1.3.99.13), encoded by lbi:LEPBI_I1259.